pyrimidine metabolism in an organism or community that the file does not name
Subsystem of new_model_v3 (LewisLabUCSD/celegans_reconciliation), a genome-scale metabolic model of an organism or community that the file does not name. It holds 32 reactions and 11 genes.

- H2O + UDP => H+ + Phosphate + UMP in the mitochondrion. Nucleoside diphosphatase  UDP (EC 3.6.1.6), encoded by F08C6.6. proteins: F08C6.6
- H2O + Deoxycytidine <=> Deoxyuridine + ammonia in the cytosol. Deoxycytidine deaminase (EC 3.5.4.14), no gene assigned.
- 2 Reduced thioredoxin + UDP => H2O + Oxidized thioredoxin + dUDP in the mitochondrion. Ribonucleoside-diphosphate reductase (UDP) (EC 1.17.4.1), encoded by T23G5.1 and C03C10.3. proteins: T23G5.1, C03C10.3
- ATP + dUDP => H+ + ADP + dUTP in the mitochondrion. Nucleoside-diphosphate kinase (ATP:dUDP) (EC 2.7.4.6), encoded by (R05G6.5) or (Y48G8AL.15). proteins: R05G6.5, Y48G8AL.15
- H2O + dUTP => H+ + Diphosphate + dUMP in the mitochondrion. dUTP pyrophosphatase (EC 3.6.1.23), encoded by K07A1.2. proteins: K07A1.2
- H2O + dCTP <=> dUTP + ammonia in the mitochondrion. dCTP deaminase (EC 3.5.4.13), encoded by K07A1.2. proteins: K07A1.2
- H2O + cytosine <=> Uracil + ammonia in the cytosol. Cytosine deaminase (EC 3.5.4.1), no gene assigned.
- UDP + 2 Reduced thioredoxin => H2O + dUDP + Oxidized thioredoxin in the nucleus. Ribonucleoside-diphosphate reductase (UDP), nuclear (tryparedoxin) (EC 1.17.4.1), encoded by T23G5.1 and C03C10.3. proteins: T23G5.1, C03C10.3
- ATP + dUDP => H+ + ADP + dUTP in the nucleus. Nucleoside-diphosphate kinase (ATP:dUDP) (EC 2.7.4.6), encoded by (R05G6.5) or (F25H2.5) or (Y48G8AL.15). PMID 19645718. proteins: R05G6.5, F25H2.5, Y48G8AL.15
- H2O + dUTP => Diphosphate + H+ + dUMP in the nucleus. dUTP pyrophosphatase (EC 3.6.1.23), encoded by K07A1.2. proteins: K07A1.2
- H2O + dCTP <=> ammonia + dUTP in the nucleus. dCTP deaminase (EC 3.5.4.13), encoded by K07A1.2. proteins: K07A1.2
- ATP + CDP => H+ + ADP + CTP in the nucleus. Nucleoside-diphosphate kinase (ATP:CDP) (EC 2.7.4.6), encoded by (R05G6.5) or (F25H2.5) or (Y48G8AL.15). PMID 19645718. proteins: R05G6.5, F25H2.5, Y48G8AL.15
- ATP + CDP => H+ + ADP + CTP in the mitochondrion. Nucleoside-diphosphate kinase (ATP:CDP) (EC 2.7.4.6), encoded by (R05G6.5) or (Y48G8AL.15). proteins: R05G6.5, Y48G8AL.15
- CTP + Electron transfer flavoprotein reduced => H2O + dCTP + Electron transfer flavoprotein oxidized in the cytosol. Ribonucleoside triphosphate reductase  CTP (EC 1.17.4.2), no gene assigned.
- H2O + dCTP <=> dUTP + ammonia in the cytosol. dCTP deaminase (EC 3.5.4.13), encoded by K07A1.2. proteins: K07A1.2
- H2O + dUTP <=> Diphosphate + dUMP in the cytosol. dUTP nucleotidohydrolase (EC 3.6.1.19), encoded by ZC395.7. proteins: ZC395.7
- GTP + Uridine <=> H+ + GDP + UMP in the cytosol. GTP:uridine 5'-phosphotransferase (EC 2.7.1.48), no gene assigned.
- H+ + H2O + N-Carbamoyl-beta-alanine <=> CO2 + beta-Alanine + ammonia in the cytosol. β-ureidopropionase (EC 3.5.1.6), encoded by F13H8.7. proteins: F13H8.7
- ATP + 2-deoxyribose => 2 H+ + ADP + 2-Deoxy-D-ribose 5-phosphate in the mitochondrion. RXN909_27_m (EC 2.7.1.15), encoded by F07A11.5. proteins: F07A11.5
- ATP + UDP => H+ + ADP + UTP in the mitochondrion. Nucleoside-diphosphate kinase (ATP:UDP) (EC 2.7.4.6), encoded by (R05G6.5) or (Y48G8AL.15). proteins: R05G6.5, Y48G8AL.15
- ATP + UDP => H+ + ADP + UTP in the nucleus. Nucleoside-diphosphate kinase (ATP:UDP) (EC 2.7.4.6), encoded by (R05G6.5) or (F25H2.5) or (Y48G8AL.15). PMID 19645718. proteins: R05G6.5, F25H2.5, Y48G8AL.15
- ATP + dTDP => H+ + ADP + dTTP in the nucleus. Nucleoside-diphosphate kinase (ATP:dTDP) (EC 2.7.4.6), encoded by (R05G6.5) or (F25H2.5) or (Y48G8AL.15). PMID 19645718. proteins: R05G6.5, F25H2.5, Y48G8AL.15
- ATP + dTDP => H+ + ADP + dTTP in the mitochondrion. Nucleoside-diphosphate kinase (ATP:dTDP) (EC 2.7.4.6), encoded by (R05G6.5) or (Y48G8AL.15). proteins: R05G6.5, Y48G8AL.15
- 2 Reduced thioredoxin + CDP => H2O + Oxidized thioredoxin + dCDP in the mitochondrion. Ribonucleoside-diphosphate reductase (CDP) (EC 1.17.4.1), encoded by T23G5.1 and C03C10.3. proteins: T23G5.1, C03C10.3
- ATP + dCDP => H+ + ADP + dCTP in the mitochondrion. Nucleoside-diphosphate kinase (ATP:dCDP) (EC 2.7.4.6), encoded by (R05G6.5) or (Y48G8AL.15). proteins: R05G6.5, Y48G8AL.15
- CDP + 2 Reduced thioredoxin => H2O + dCDP + Oxidized thioredoxin in the nucleus. Ribonucleoside-diphosphate reductase (CDP), nuclear (tryparedoxin) (EC 1.17.4.1), encoded by T23G5.1 and C03C10.3. proteins: T23G5.1, C03C10.3
- ADP + dCDP => ATP + dCMP in the nucleus. RXN909_353_n (EC 2.7.4.14), encoded by C29F7.3. proteins: C29F7.3
- ATP + dCDP => H+ + ADP + dCTP in the nucleus. Nucleoside-diphosphate kinase (ATP:dCDP) (EC 2.7.4.6), encoded by (R05G6.5) or (F25H2.5) or (Y48G8AL.15). PMID 19645718. proteins: R05G6.5, F25H2.5, Y48G8AL.15
- GTP + Cytidine <=> H+ + GDP + CMP in the cytosol. Cytidine kinase (GTP) (EC 2.7.1.-), no gene assigned.
- UTP + Electron transfer flavoprotein reduced => H2O + dUTP + Electron transfer flavoprotein oxidized in the cytosol. Ribonucleoside triphosphate reductase  UTP (EC 1.17.4.2), no gene assigned.
- CDP + oxidized NrdH glutaredoxin-like protein => H2O + dCDP + reduced NrdH glutaredoxin-like protein in the cytosol. RIBONUCLEOSIDE_DIP_REDUCTII_RXN_c (EC 1.17.4.-), no gene assigned.
- UDP + reduced NrdH glutaredoxin-like protein => H2O + dUDP + oxidized NrdH glutaredoxin-like protein in the cytosol. RXN0_722_c (EC 1.17.4.-), no gene assigned.